One subsystem of miBC2022_Adlercreutzia_aquisgranensis_DSM108611-draft (thh32/MiMiC2), a genome-scale metabolic model of an organism or community that the file does not name: 9 reactions and 10 genes.

1. L-Glutamine amidohydrolase, EC 6.3.5.5, 2.7.2.9
   H2O + L-Glutamine → L-Glutamate + NH3  (cytosol)
   Genes: (NODE_10_length_132925_cov_366.674018_63956_67171 and NODE_10_length_132925_cov_366.674018_62672_63877) or NODE_2_length_231501_cov_405.541759_212939_214654

2. N2-Acetyl-L-ornithine:2-oxoglutarate aminotransferase, EC 2.6.1.11, 2.6.1.69
   2-Oxoglutarate + N-Acetylornithine ⇌ L-Glutamate + 2-Acetamido-5-oxopentanoate  (cytosol)
   Genes: NODE_13_length_92717_cov_381.078314_36611_35400

3. N-acetyl-L-glutamate-5-semialdehyde:NADP+ 5-oxidoreductase (phosphrylating), EC 1.2.1.38
   Phosphate + NADP + 2-Acetamido-5-oxopentanoate ⇌ H+ + NADPH + n-acetylglutamyl-phosphate  (cytosol)
   Genes: NODE_13_length_92717_cov_381.078314_40080_39034

4. ATP:N-acetyl-L-glutamate 5-phosphotransferase, EC 2.7.2.8
   ATP + N-Acetyl-L-glutamate ⇌ ADP + n-acetylglutamyl-phosphate  (cytosol)
   Genes: NODE_13_length_92717_cov_381.078314_37565_36750

5. hydrogen-carbonate:L-glutamine amido-ligase (ADP-forming, carbamate-phosphorylating), EC 6.3.5.5, 2.7.2.9
   H2O + 2 ATP + L-Glutamine + H2CO3 → 2 H+ + 2 ADP + Phosphate + L-Glutamate + Carbamoylphosphate  (cytosol)
   Genes: NODE_10_length_132925_cov_366.674018_63956_67171 and NODE_10_length_132925_cov_366.674018_62672_63877

6. Carbamoyl-phosphate:L-ornithine carbamoyltransferase, EC 2.1.3.3
   Carbamoylphosphate + Ornithine ⇌ H+ + Phosphate + Citrulline  (cytosol)
   Genes: NODE_4_length_210001_cov_364.168847_196696_195707

7. L-Citrulline:L-aspartate ligase (AMP-forming), EC 6.3.4.5
   ATP + L-Aspartate + Citrulline → 2 H+ + AMP + PPi + L-Argininosuccinate  (cytosol)
   Genes: NODE_8_length_153514_cov_386.086205_110676_109777 or NODE_13_length_92717_cov_381.078314_34402_33194

8. 2-(Nomega-L-arginino)succinate arginine-lyase (fumarate-forming), EC 4.3.2.1
   L-Argininosuccinate ⇌ L-Arginine + Fumarate  (cytosol)
   Genes: NODE_13_length_92717_cov_381.078314_33119_31770

9. rxn07456, EC 6.3.5.5, 2.7.2.9
   2 ATP + NH3 + H2CO3 → 2 H+ + 2 ADP + Phosphate + Carbamoylphosphate  (cytosol)
   Genes: NODE_10_length_132925_cov_366.674018_63956_67171 and NODE_10_length_132925_cov_366.674018_62672_63877

Subsystem: L-arginine biosynthesis IV (archaebacteria)